Inositol phosphate metabolism in Staphylococcus aureus A8819
Subsystem of AGORA2 Staphylococcus aureus A8819, a genome-scale metabolic model of Staphylococcus aureus A8819, version 2.01. It holds 3 reactions and 1 gene.

1. Myo-Inositol 1-Phosphatase (MI1PP), EC 3.1.3.25
   H2O + 1D-myo-inositol 1-phosphate(2-) => myo-inositol + phosphate  (cytosol)
   Genes: SMAG_RS09945

2. Myo-Inositol 3-Phosphatase (MI3PP), EC 3.1.3.25
   H2O + 1D-myo-inositol 3-phosphate(2-) => myo-inositol + phosphate  (cytosol)
   Genes: SMAG_RS09945

3. Myo-Inositol 4-Phosphatase (MI4PP), EC 3.1.3.25
   H2O + 1D-myo-inositol 4-phosphate(2-) => myo-inositol + phosphate  (cytosol)
   Genes: SMAG_RS09945